One subsystem of Model Exported from COBRA Toolbox (bossben/Virginia-iGEM-2019), a genome-scale metabolic model of Escherichia coli str. K-12 substr. MG1655: 8 reactions and 10 genes.

reaction | equation | compartment | EC | gene rule | PMID
Inorganic diphosphatase | Diphosphate + H2O -> H+ + 2 Phosphate | cytoplasm | 3.6.1.1 | umpG [b2744] or ppx [b2502] or ppa [b4226] | -
Isocitrate lyase | Isocitrate -> Glyoxylate + Succinate | cytoplasm | 4.1.3.1 | aceA [b4015] | -
Malate synthase | Acetyl-CoA + Glyoxylate + H2O -> H+ + L-Malate + CoA | cytoplasm | 2.3.3.9 | aceB [b4014] or glcB [b2976] | -
Malic enzyme (NAD) | NAD+ + L-Malate -> Pyruvate + NADH + CO2 | cytoplasm | 1.1.1.38, 1.1.1.39 | maeA [b1479] | -
Malic enzyme (NADP) | L-Malate + NADP+ -> NADPH + Pyruvate + CO2 | cytoplasm | 1.1.1.40 | maeB [b2463] | -
Inorganic triphosphatase | Inorganic triphosphate + H2O -> H+ + Phosphate + Diphosphate | cytoplasm | 3.6.1.25 | ppx [b2502] or umpG [b2744] | -
Phosphoenolpyruvate carboxykinase | ATP + Oxaloacetate -> Phosphoenolpyruvate + ADP + CO2 | cytoplasm | 4.1.1.49 | pck [b3403] | -
Phosphoenolpyruvate carboxylase | Phosphoenolpyruvate + H2O + CO2 -> H+ + Phosphate + Oxaloacetate | cytoplasm | 4.1.1.31 | ppc [b3956] | -

Subsystem: Anaplerotic Reactions